One subsystem of M_barkeri_model_iMG746 (PhysiCelldFBA/dfba_sbml_models), a genome-scale metabolic model of an organism or community that the file does not name: 15 reactions and 23 genes.

1. enolase, EC 4.2.1.11
   D-Glycerate-2-phosphate <-> H2O + Phosphoenolpyruvate  (cytoplasm)
   Genes: Mbar_A2850

2. pyruvate kinase, EC 2.7.1.40
   ADP + H + Phosphoenolpyruvate -> ATP + Pyruvate  (cytoplasm)
   Genes: Mbar_A0175

3. phosphoenolpyruvate synthase, EC 2.7.9.2
   ATP + H2O + Pyruvate -> AMP + 2 H + Phosphoenolpyruvate + Phosphate  (cytoplasm)
   Genes: Mbar_A2223 or Mbar_A3094 or Mbar_A3264

4. pyruvate decarboxylase, EC 4.1.1.1
   H + Pyruvate -> Acetaldehyde + CO2  (cytoplasm)
   Genes: Mbar_A1429

5. ADP specific glucokinase
   ADP + D-Glucose -> AMP + D-Glucose-6-phosphate + H  (cytoplasm)
   Genes: Mbar_A2004 or Mbar_A2005

6. glucose 6 phosphate isomerase, EC 5.3.1.9
   D-Glucose-6-phosphate <-> D-Fructose-6-phosphate  (cytoplasm)
   Genes: Mbar_A1750

7. ADP specific phosphofructokinase
   ADP + D-Fructose-6-phosphate -> AMP + D-Fructose-1-6-bisphosphate + H  (cytoplasm)
   Genes: Mbar_A2004 or Mbar_A2005

8. fructose bisphosphate aldolase, EC 4.1.2.13
   D-Fructose-1-6-bisphosphate <-> Dihydroxyacetone-phosphate + Glyceraldehyde-3-phosphate  (cytoplasm)
   Genes: Mbar_A0753 or Mbar_A0920

9. triose phosphate isomerase, EC 5.3.1.1
   Dihydroxyacetone-phosphate <-> Glyceraldehyde-3-phosphate  (cytoplasm)
   Genes: Mbar_A0934

10. glyceraldehyde 3 phosphate dehydrogenase, EC 1.2.1.12, 1.2.1.59
   Glyceraldehyde-3-phosphate + Nicotinamide-adenine-dinucleotide + Phosphate <-> 3-Phospho-D-glyceroyl-phosphate + H + Nicotinamide-adenine-dinucleotide--reduced  (cytoplasm)
   Genes: Mbar_A2189 or Mbar_A3564

11. acylphosphatase, EC 3.6.1.7
   3-Phospho-D-glyceroyl-phosphate + H2O -> 3-Phospho-D-glycerate + H + Phosphate  (cytoplasm)
   Genes: Mbar_A3282

12. phosphoglycerate kinase, EC 2.7.2.3
   3-Phospho-D-glycerate + ATP <-> 3-Phospho-D-glyceroyl-phosphate + ADP  (cytoplasm)
   Genes: Mbar_A1808 or Mbar_A3562

13. glyceraldehyde 3 phosphate dehydrogenase NAD P   phosphorylating
   Glyceraldehyde-3-phosphate + Nicotinamide-adenine-dinucleotide-phosphate + Phosphate <-> 3-Phospho-D-glyceroyl-phosphate + H + Nicotinamide-adenine-dinucleotide-phosphate--reduced  (cytoplasm)
   Genes: Mbar_A2189 or Mbar_A3564

14. phosphoglycerate mutase, EC 5.4.2.1, 5.4.2.11, 5.4.2.12
   D-Glycerate-2-phosphate <-> 3-Phospho-D-glycerate  (cytoplasm)
   Genes: Mbar_A0860 or Mbar_A1223 or Mbar_A2222 or Mbar_A2961 or Mbar_A3283

15. fructose bisphosphatase, EC 3.1.3.11
   D-Fructose-1-6-bisphosphate + H2O -> D-Fructose-6-phosphate + Phosphate  (cytoplasm)
   Genes: Mbar_A1836

Subsystem: GlycolysisGluconeogenesis